Path2Models BMID000000140410: Aminobenzoate degradation
Organism: Persephonella marina (strain DSM 14350 / EX-H1)
2 reactions and 2 genes.
The model assigns no subsystems; reactions are grouped by the KEGG pathway of their KEGG reaction, so a group may be only a fragment of its pathway. Arrows are two-way because the pipeline did not curate directions.

reaction | equation | compartment | EC | gene rule | PMID
MNXR6332_i: 4-Nitrophenyl phosphate phosphohydrolase | H2O + 4-nitrophenyl phosphate <-> H(+) + 4-nitrophenolate + phosphate | intracellular | 3.1.3.1, 3.1.3.2, 3.1.3.41 | PERMA_1466 | -
MNXR59251_i: Benzoyl phosphate phosphohydrolase | H2O + Benzoyl phosphate <-> 2 H(+) + benzoate + phosphate | intracellular | 3.6.1.7 | PERMA_1850 | -

Genes: PERMA_1466, PERMA_1850